One subsystem of Pseudomonas putida KT2440 (brsynth/rptools), a genome-scale metabolic model of Pseudomonas putida KT2440: 9 reactions and 7 genes.

1. R16FBD0E6, EC 2.6.1.42, 2.6.1.6
   L-valine + 2-oxoglutarate ⇌ 3-methyl-2-oxobutanoate + L-glutamate  (cytoplasm)
   Genes: Q88H54_PSEPK

2. RA6731F75, EC 2.3.3.13
   H2O + acetyl-CoA + 3-methyl-2-oxobutanoate → H(+) + CoA + (2S)-2-isopropylmalate  (cytoplasm)
   Genes: LEU1_PSEPK

3. RE4B00DB4, EC 4.2.1.33
   2-isopropylmaleate + H2O ⇌ (2S)-2-isopropylmalate  (cytoplasm)
   Genes: LEUC_PSEPK and LEUD_PSEPK

4. R39997F27, EC 2.6.1.42, 2.6.1.6, 2.6.1.67
   L-leucine + 2-oxoglutarate ⇌ 4-methyl-2-oxopentanoate + L-glutamate  (cytoplasm)
   Genes: Q88H54_PSEPK

5. R910B980C, EC 2.6.1.42
   2-oxoglutarate + L-isoleucine ⇌ (S)-3-methyl-2-oxopentanoate + L-glutamate  (cytoplasm)
   Genes: Q88H54_PSEPK

6. R32A68C5A, EC 4.3.1.19
   L-threonine → NH4(+) + 2-oxobutanoate  (cytoplasm)
   Genes: Q88CN1_PSEPK or Q88HB4_PSEPK

7. R632A298A, EC 1.1.1.85
   H(+) + NADH + (2S)-2-isopropyl-3-oxosuccinate ⇌ NAD(+) + (2R,3S)-3-isopropylmalate  (cytoplasm)
   Genes: LEU3_PSEPK

8. RCB2E3D7A, EC 4.2.1.33
   2-isopropylmaleate + H2O ⇌ (2R,3S)-3-isopropylmalate  (cytoplasm)
   Genes: LEUC_PSEPK and LEUD_PSEPK

9. R8F26F3B4, EC 1.1.1.85
   H(+) + (2S)-2-isopropyl-3-oxosuccinate → CO2 + 4-methyl-2-oxopentanoate  (cytoplasm)

Subsystem: seed:Branched-Chain Amino Acid Biosynthesis/Oxoisovalerate to Leucine